L-valine degradation I in an organism or community that the file does not name
Subsystem of bin_009 (David-Lee86/min-com-choc), a genome-scale metabolic model of an organism or community that the file does not name. It holds 8 reactions and 6 genes.

- 2-oxoglutarate + (S)-3-amino-2-methylpropanoate <-> L-glutamate + (S)-methylmalonate-semialdehyde in the cytosol. L-3-Amino-isobutanoate:2-oxoglutarate aminotransferase, encoded by (bin_009_contig22_12350_12703_+) or (bin_009_contig22_11421_12347_+).
- (S)-methylmalonate-semialdehyde + CoA + NAD+ + H2O -> propanoyl-CoA + hydrogencarbonate + NADH + H+ in the cytosol. RXN-11213, no gene assigned.
- L-valine + 2-oxoglutarate <-> L-glutamate + 3-methyl-2-oxobutanoate in the cytosol. L-Valine:2-oxoglutarate aminotransferase, encoded by (bin_009_contig15_304452_305543_+) or (bin_009_contig16_70372_71229_+).
- 3-methyl-2-oxobutanoate + CoA + NAD+ -> isobutanoyl-CoA + CO2 + NADH in the cytosol. 3-Methyl-2-oxobutanoate:NAD+ oxidoreductase, no gene assigned.
- isobutanoyl-CoA + an oxidized electron-transfer flavoprotein + H+ -> methylacrylyl-CoA + a reduced electron-transfer flavoprotein in the cytosol. isobutyryl-CoA dehydrogenase, no gene assigned.
- methylacrylyl-CoA + H2O -> (S)-3-hydroxy-isobutanoyl-CoA in the cytosol. methylacrylyl-CoA hydratase, no gene assigned.
- (S)-3-hydroxy-isobutanoyl-CoA + H2O -> (S)-3-hydroxy-isobutanoate + H+ + CoA in the cytosol. 3-hydroxy-2-methylpropanoyl-CoA hydrolase, no gene assigned.
- (S)-3-hydroxy-isobutanoate + NAD+ -> H+ + NADH + (S)-methylmalonate-semialdehyde in the cytosol. 3-HYDROXYISOBUTYRATE-DEHYDROGENASE-RXN, encoded by (bin_009_contig19_149375_150031_+) or (bin_009_contig19_150079_150249_+).